Cardiolipin Biosynthesis CL(18:1(9Z)/22:5(4Z,7Z,10Z,13Z,16Z)/22:6(4Z,7Z,10Z,13Z,16Z,19Z)/20:4(5Z,8Z,11Z,14Z)) (SMP0655064)

Organism: Rattus norvegicus
Category: Metabolite Pathway / Metabolic

Summary
Cardiolipin (CL) is an important component of the inner mitochondrial membrane where it constitutes about 20% of the total lipid composition. It is essential for the optimal function of numerous enzymes that are involved in mitochondrial energy metabolism (Wikipedia). Cardiolipin biosynthesis occurs mainly in the mitochondria, but there also exists an alternative synthesis route for CDP-diacylglycerol that takes place in the endoplasmic reticulum. This second route may supplement this pathway. All membrane-localized enzymes are coloured dark green in the image. First, dihydroxyacetone phosphate (or glycerone phosphate) from glycolysis is used by the cytosolic enzyme glycerol-3-phosphate dehydrogenase [NAD(+)] to synthesize sn-glycerol 3-phosphate. Second, the mitochondrial outer membrane enzyme glycerol-3-phosphate acyltransferase esterifies an acyl-group to the sn-1 position of sn-glycerol 3-phosphate to form 1-acyl-sn-glycerol 3-phosphate (lysophosphatidic acid or LPA). Third, the enzyme 1-acyl-sn-glycerol-3-phosphate acyltransferase converts LPA into phosphatidic acid (PA or 1,2-diacyl-sn-glycerol 3-phosphate) by esterifying an acyl-group to the sn-2 position of the glycerol backbone. PA is then transferred to the inner mitochondrial membrane to continue cardiolipin synthesis. Fourth, magnesium-dependent phosphatidate cytidylyltransferase catalyzes the conversion of PA into CDP-diacylglycerol. Fifth, CDP-diacylglycerol--glycerol-3-phosphate 3-phosphatidyltransferase synthesizes phosphatidylglycerophosphate (PGP). Sixth, phosphatidylglycerophosphatase and protein-tyrosine phosphatase dephosphorylates PGP to form phosphatidylglycerol (PG). Last, cardiolipin synthase catalyzes the synthesis of cardiolipin by transferring a phosphatidyl group from a second CDP-diacylglycerol to PG. It requires a divalent metal cation cofactor.

References
PMID 15057822, PMID 22673903, PMID 15489334, PMID 15632090